Cardiolipin Biosynthesis CL(16:1(9Z)/16:1(11Z)/16:1(9Z)/22:1(9Z)) (PW012810)

Organism: Saccharomyces cerevisiae S288C
Source: YMDB

Proteins
Probable 1-acyl-sn-glycerol-3-phosphate acyltransferase (SLC1, YDL052C, P33333); Glycerol-3-phosphate O-acyltransferase 1 (GPT1, YBL011W, P32784); Glycerol-3-phosphate O-acyltransferase 2 (GPT2, YKR067W, P36148); Lysophospholipid acyltransferase (ALE1, YOR175C, Q08548); CDP-diacylglycerol--glycerol-3-phosphate 3-phosphatidyltransferase (PGS1, YCL004W, P25578); Phosphatidate cytidylyltransferase (CDS1, YBR029C, P38221); Cardiolipin synthase (CRD1, YDL142C, Q07560); Lipase 5 (TGL5, YOR081C, Q12043); Lipase 4 (TGL4, YKR089C, P36165); Phosphatidylglycerophosphatase GEP4, mitochondrial (GEP4, YHR100C, P38812); Taz1p (N1NWI7); Cld1p (N1P9W4); Mitochondrial distribution and morphology protein 35 (MDM35, YKL053C-A, O60200); Mitochondrial distribution and morphology protein 10 (MDM10, YAL010C, P18409); Maintenance of mitochondrial morphology protein 1 (MMM1, YLL006W, P41800); Mitochondrial distribution and morphology protein 34 (MDM34, YGL219C, P53083); Phosphatidate cytidylyltransferase, mitochondrial (TAM41, YGR046W, P53230); Protein UPS1, mitochondrial (UPS1, YLR193C, Q05776); Lysophosphatidic acid:oleoyl-CoA acyltransferase 1 (LOA1, YPR139C, Q06508); Mitochondrial distribution and morphology protein 12 (MDM12, YOL009C, Q92328)

Metabolites
Coenzyme A; Glycerol 3-phosphate; Pyrophosphate; LPA(16:0/0:0); Cytidine triphosphate; Palmityl-CoA; Dihydroxyacetone phosphate; Cytidine monophosphate; NADPH; NADP; hexadec-2-enoyl-CoA; palmitoyl-CoA; hydron; water; phosphate; PA(16:0/16:1(9Z)); CL(16:1(9Z)/16:1(11Z)/16:1(9Z)/22:1(9Z)); 1-MLCL(0:0/16:0/16:0/16:0); 2-MLCL(16:0/16:0/16:0/0:0); CDP-DG(16:1(9Z)/16:1(11Z)); CDP-DG(16:1(9Z)/22:1(9Z)); PA(16:1(9Z)/16:1(11Z)); PGP(16:1(9Z)/16:1(11Z)); PG(16:1(9Z)/16:1(11Z)); Glycerone phosphate

Reactions of these enzymes among the pathway's metabolites
1. PA(16:1(9Z)/16:1(11Z)) + Hydrogen Ion + Cytidine triphosphate => Pyrophosphate + CDP-DG(16:1(9Z)/16:1(11Z)); enzyme: Phosphatidate cytidylyltransferase (CDS1), Phosphatidate cytidylyltransferase, mitochondrial (TAM41)
2. CDP-DG(16:1(9Z)/16:1(11Z)) + Glycerol 3-phosphate => PGP(16:1(9Z)/16:1(11Z)) + Hydrogen Ion + Cytidine monophosphate; enzyme: CDP-diacylglycerol--glycerol-3-phosphate 3-phosphatidyltransferase (PGS1)
3. PGP(16:1(9Z)/16:1(11Z)) + Water => Phosphate + PG(16:1(9Z)/16:1(11Z)); enzyme: Phosphatidylglycerophosphatase GEP4, mitochondrial (GEP4)
4. PG(16:1(9Z)/16:1(11Z)) + CDP-DG(16:1(9Z)/22:1(9Z)) => Cytidine monophosphate + Hydrogen Ion + CL(16:1(9Z)/16:1(11Z)/16:1(9Z)/22:1(9Z)); enzyme: Cardiolipin synthase (CRD1)
5. CL(16:1(9Z)/16:1(11Z)/16:1(9Z)/22:1(9Z)) => 1-MLCL(0:0/16:0/16:0/16:0); enzyme: Cld1p (N1P9W4)
6. 2-MLCL(16:0/16:0/16:0/0:0) => CL(16:1(9Z)/16:1(11Z)/16:1(9Z)/22:1(9Z)); enzyme: Taz1p (N1NWI7)